NADH to fumarate electron transfer in an organism or community that the file does not name
Subsystem of Andres (Talon-Jost/SynCom), a genome-scale metabolic model of an organism or community that the file does not name. It holds 6 reactions and 3 genes.

reaction | equation | compartment | EC | gene rule | PMID
rxn08527_c0: fumarate reductase | Fumarate + Menaquinol 8 -> Succinate + Menaquinone 8 | cytosol | 1.3.5.1 | gnl_DSMZ_unitig_0_quiver_consensus_1882516_1882881 or gnl_DSMZ_unitig_0_quiver_consensus_1882894_1884657 or gnl_DSMZ_unitig_0_quiver_consensus_1884676_1885365 | -
rxn09272_c0: fumarate reductase complex (i.e. FRD, involved in anaerobic respiration, repressed in aerobic respiration) | Succinate + Ubiquinone-8 -> Fumarate + Ubiquinol-8 | cytosol | 1.3.5.1 | gnl_DSMZ_unitig_0_quiver_consensus_1882516_1882881 or gnl_DSMZ_unitig_0_quiver_consensus_1882894_1884657 or gnl_DSMZ_unitig_0_quiver_consensus_1884676_1885365 | -
rxn08528_c0: fumarate reductase | Fumarate + 2-Demethylmenaquinol 8 -> Succinate + 2-Demethylmenaquinone 8 | cytosol | 1.3.5.1 | gnl_DSMZ_unitig_0_quiver_consensus_1882516_1882881 or gnl_DSMZ_unitig_0_quiver_consensus_1882894_1884657 or gnl_DSMZ_unitig_0_quiver_consensus_1884676_1885365 | -
rxn09417_c0: Succinic dehydrogenase | Succinate + Ubiquinone-6 -> Fumarate + Ubiquinol-6 | cytosol | 1.3.5.1 | gnl_DSMZ_unitig_0_quiver_consensus_1882516_1882881 or gnl_DSMZ_unitig_0_quiver_consensus_1882894_1884657 or gnl_DSMZ_unitig_0_quiver_consensus_1884676_1885365 | -
rxn13706_c0: succinate dehydrogenase (menaquinol 7:0 proton) | Fumarate [cytosol] + mql7 [extracellular space] <-> Succinate [cytosol] + Menaquinone 7 [extracellular space] | several | 1.3.5.1 | gnl_DSMZ_unitig_0_quiver_consensus_1882516_1882881 or gnl_DSMZ_unitig_0_quiver_consensus_1882894_1884657 or gnl_DSMZ_unitig_0_quiver_consensus_1884676_1885365 | -
rxn13707_c0: succinate dehydrogenase (methylmenaquinol 7: 0proton) | Fumarate [cytosol] + methymenaquinol 7 [extracellular space] -> Succinate [cytosol] + methylmenaquinone 7 [extracellular space] | several | 1.3.5.1 | gnl_DSMZ_unitig_0_quiver_consensus_1882516_1882881 or gnl_DSMZ_unitig_0_quiver_consensus_1882894_1884657 or gnl_DSMZ_unitig_0_quiver_consensus_1884676_1885365 | -